Cardiolipin Biosynthesis CL(14:1(11Z)/18:0/18:1(9Z)/18:1(11Z)) (SMP0009396, PW010254)

Organism: Saccharomyces cerevisiae
Category: Metabolic

Description:
The biosynthesis of cardiolipin (CL) begins in the endoplasmic reticulum. Glycerone phosphate interacts with an NADPH resulting in the release of NADP and glycerol 3-phosphate. Glycerol 3-phosphate reacts with glycerol-3-phosphate O-acyltransferase resulting in the release of 1-acyl-sn-glycerol 3-phosphate (lysophosphatidic acid or LysoPA). The resulting compound reacts with an acyl-CoA via lysophosphatidate acyltransferase, resulting in the release of a phosphatidic acid (PA or 1,2-diacyl-sn-glycerol 3-phosphate). Phosphatidic acid is transported to the mitochondrial outer membrane. Once in, it gets transported into the mitochondrial inner membrane. The phosphatidic acid reacts with cytidine triphosphate through a phosphatidate cytidyltransferase resulting in the release of a CDP-diacylglycerol (CDP-DG). The resulting compound reacts with a glycerol 3-phosphate through a CDP-diacylglycerol-glycerol-3-phosphate 3-phosphatidyltransferase resulting in the release of cytidine monophosphate and phosphatidylglycerophosphate (PGP). PGP reacts with phosphatidylglycerophosphatase GEP4 resulting in the release of phosphatidylglycerol (PG). PG reacts with a CDP-DG through a cardiolipin synthase resulting in the release of CL and cytidine monophosphate. Cardiolipin remodelling begins with the removal of an acyl chain to form 1-monolysocardiolipin (1-MLCL) via the lipase Cld1p. This is followed by the enzyme Taz1p transferring an acyl chain from a phospholipid (e.g. phosphatidylcholine) to reform cardiolipin.

Steps:
1. Hydrogen Ion + Glycerone phosphate + NADPH => NADP + Glycerol 3-phosphate
2. (2E)-Hexadecenoyl-CoA + Glycerol 3-phosphate => Coenzyme A + 1-palmitoylglycerol 3-phosphate; catalyst: Glycerol-3-phosphate O-acyltransferase (GPT2, SCT1)
3. Palmityl-CoA + 1-palmitoylglycerol 3-phosphate => Coenzyme A + PA(14:1(11Z)/18:0); catalyst: oleoyl-CoA: lysophosphatidate acyltransferase (LOA1, ALE1, TGL4, SLC1, TGL5)
4. Transport: PA(14:1(11Z)/18:0) [Endoplasmic Reticulum] => PA(14:1(11Z)/18:0) [Mitochondrial Outer Membrane]; transporter: ERMES COMPLEX (MMM1, MDM12, MDM10, MDM34)
5. Transport: PA(14:1(11Z)/18:0) [Mitochondrial Outer Membrane] => PA(14:1(11Z)/18:0) [Inner Membrane]; transporter: Ups1/Mdm35p heterodimer (UPS1, MDM35)
6. Cytidine triphosphate + Hydrogen Ion + PA(14:1(11Z)/18:0) => CDP-DG(14:1(11Z)/18:0) + Pyrophosphate; catalyst: Phosphatidate cytidylyltransferase (CDS1, TAM41); EC 2.7.7.41
7. CDP-DG(14:1(11Z)/18:0) + Glycerol 3-phosphate => Cytidine monophosphate + Hydrogen Ion + PGP(14:1(11Z)/18:0); catalyst: CDP-diacylglycerol--glycerol-3-phosphate 3-phosphatidyltransferase (PGS1); EC 2.7.8.5
8. Water + PGP(14:1(11Z)/18:0) => PG(14:1(11Z)/18:0) + Phosphate; catalyst: Phosphatidylglycerophosphatase GEP4, mitochondrial (GEP4); EC 3.1.3.27
9. PG(14:1(11Z)/18:0) + CDP-DG(18:1(9Z)/18:1(11Z)) => Cytidine monophosphate + CL(14:1(11Z)/18:0/18:1(9Z)/18:1(11Z)) + Hydrogen Ion; catalyst: Cardiolipin synthase (CMP-forming) (CRD1); EC 2.7.8.41
10. CL(14:1(11Z)/18:0/18:1(9Z)/18:1(11Z)) => CL(14:1(11Z)/18:0/18:1(9Z)/18:1(11Z)) (the change is not specified)
11. CL(14:1(11Z)/18:0/18:1(9Z)/18:1(11Z)) => 1-MLCL(0:0/16:0/16:0/16:0); catalyst: lipase Cldp1 (CENPK1137D_3078)
12. 1-MLCL(0:0/16:0/16:0/16:0) => 2-MLCL(16:0/16:0/16:0/0:0)
13. 2-MLCL(16:0/16:0/16:0/0:0) => 2-MLCL(16:0/16:0/16:0/0:0) (the change is not specified)
14. 2-MLCL(16:0/16:0/16:0/0:0) => CL(14:1(11Z)/18:0/18:1(9Z)/18:1(11Z)); catalyst: transacylase Taz1p (CENPK1137D_1833)

Proteins:
Glycerol-3-phosphate O-acyltransferase 2 (GPT2, P36148); Glycerol-3-phosphate O-acyltransferase 1 (SCT1, P32784); acyl-CoA:lyso-phospholipid acyltransferase (ALE1, Q08548); Probable 1-acyl-sn-glycerol-3-phosphate acyltransferase (SLC1, P33333); Lipase 4 (TGL4, P36165); Lysophosphatidic acid:oleoyl-CoA acyltransferase 1 (LOA1, Q06508); Lipase 5 (TGL5, Q12043); CDP-diacylglycerol--glycerol-3-phosphate 3-phosphatidyltransferase (PGS1, P25578); Phosphatidate cytidylyltransferase, mitochondrial (TAM41, P53230); Phosphatidylglycerophosphatase GEP4, mitochondrial (GEP4, P38812); Protein UPS1, mitochondrial (UPS1, Q05776); Mitochondrial distribution and morphology protein 34 (MDM34, P53083); Phosphatidate cytidylyltransferase (CDS1, P38221); Mitochondrial distribution and morphology protein 35 (MDM35, O60200); Maintenance of mitochondrial morphology protein 1 (MMM1, P41800); Mitochondrial distribution and morphology protein 10 (MDM10, P18409); Mitochondrial distribution and morphology protein 12 (MDM12, Q92328); Cardiolipin synthase (CMP-forming) (CRD1, Q07560); lipase Cldp1 (CENPK1137D_3078, N1P9W4); transacylase Taz1p (CENPK1137D_1833, N1NWI7)

Metabolites:
(2E)-Hexadecenoyl-CoA; 1-MLCL(0:0/16:0/16:0/16:0); 1-palmitoylglycerol 3-phosphate; 2-MLCL(16:0/16:0/16:0/0:0); CDP-DG(14:1(11Z)/18:0); CDP-DG(18:1(9Z)/18:1(11Z)); CL(14:1(11Z)/18:0/18:1(9Z)/18:1(11Z)); Coenzyme A; Cytidine monophosphate; Cytidine triphosphate; Glycerol 3-phosphate; Glycerone phosphate; Hydrogen Ion; NADP; NADPH; PA(14:1(11Z)/18:0); PG(14:1(11Z)/18:0); PGP(14:1(11Z)/18:0); Palmityl-CoA; Phosphate; Pyrophosphate; Water